AGORA2 Escherichia coli KTE74: Tetrahydrobiopterin metabolism
Organism: Escherichia coli KTE74
3 reactions and 2 genes.

1. 6, 7-Dihydropteridine Reductase (DHPR), EC 1.5.1.34
   6,7-dihydrobiopterin + H+ + NADH => NAD+ + 5,6,7,8-tetrahydrobiopterin  (cytosol)
   Genes: A1UK_RS19920

2. GTP Cyclohydrolase I (GTPCI), EC 3.5.4.16
   GTP + H2O => 7,8-dihydroneopterin 3-triphosphate(4-) + Formate + H+  (cytosol)
   Genes: 1182681.3.2521_1.peg

3. NADPH:6, 7-Dihydropteridine Oxidoreductase Ec:1.5.1.34 (r0398)
   6,7-dihydrobiopterin + H+ + NADPH => NADP+ + 5,6,7,8-tetrahydrobiopterin  (cytosol)
   Genes: A1UK_RS19920

Genes: A1UK_RS19920, 1182681.3.2521_1.peg